2-methylpropene degradation in an organism or community that the file does not name
Subsystem of GCA_036503815.1 (dienerlab/2026_strain_course), a genome-scale metabolic model of an organism or community that the file does not name. It holds 40 reactions and 8 genes.

- CoA + 3-Oxoadipyl-CoA → Acetyl-CoA + Succinyl-CoA in the cytosol. Succinyl-CoA:acetyl-CoA C-acyltransferase (EC 2.3.1.16, 2.3.1.9), encoded by AP027764_1_1451 or AP027764_1_4415 or AP027764_1_939.
- 2 Acetyl-CoA ⇌ CoA + Acetoacetyl-CoA in the cytosol. Acetyl-CoA:acetyl-CoA C-acetyltransferase (EC 2.3.1.16, 2.3.1.9), encoded by AP027764_1_1451 or AP027764_1_4415 or AP027764_1_939.
- NAD + (S)-3-Hydroxybutyryl-CoA ⇌ H+ + NADH + Acetoacetyl-CoA in the cytosol. (S)-3-Hydroxybutanoyl-CoA:NAD+ oxidoreductase (EC 1.1.1.35), encoded by AP027764_1_1452 or AP027764_1_4414.
- Acetyl-CoA + Propionyl-CoA ⇌ CoA + 2-Methylacetoacetyl-CoA in the cytosol. acetyl-CoA:propanoyl-CoA 2-C-acetyltransferase (EC 2.3.1.16, 2.3.1.9), encoded by AP027764_1_1451 or AP027764_1_4415 or AP027764_1_939.
- Acetyl-CoA + Butyryl-CoA ⇌ CoA + 3-Oxohexanoyl-CoA in the cytosol. butanoyl-CoA:acetyl-CoA C-butanoyltransferase (EC 2.3.1.16, 2.3.1.9), encoded by AP027764_1_1451 or AP027764_1_4415 or AP027764_1_939.
- NAD + (S)-Hydroxyhexanoyl-CoA ⇌ H+ + NADH + 3-Oxohexanoyl-CoA in the cytosol. (S)-Hydroxyhexanoyl-CoA:NAD+ oxidoreductase (EC 1.1.1.35), encoded by AP027764_1_1452 or AP027764_1_4414.
- Acetyl-CoA + Octanoyl-CoA ⇌ CoA + 3-Oxodecanoyl-CoA in the cytosol. Octanoyl-CoA:acetyl-CoA C-acyltransferase (EC 2.3.1.16, 2.3.1.9), encoded by AP027764_1_1451 or AP027764_1_4415 or AP027764_1_939.
- NAD + (S)-Hydroxydecanoyl-CoA ⇌ H+ + NADH + 3-Oxodecanoyl-CoA in the cytosol. (S)-Hydroxydecanoyl-CoA:NAD+ oxidoreductase (EC 1.1.1.35), encoded by AP027764_1_1452 or AP027764_1_4414.
- Acetyl-CoA + Myristoyl-CoA ⇌ CoA + 3-Oxopalmitoyl-CoA in the cytosol. myristoyl-CoA:acetylCoA C-myristoyltransferase (EC 2.3.1.16, 2.3.1.9), encoded by AP027764_1_1451 or AP027764_1_4415 or AP027764_1_939.
- NAD + (S)-3-Hydroxyhexadecanoyl-CoA ⇌ H+ + NADH + 3-Oxopalmitoyl-CoA in the cytosol. (S)-3-Hydroxyhexadecanoyl-CoA:NAD+ oxidoreductase (EC 1.1.1.35), encoded by AP027764_1_1452 or AP027764_1_4414.
- Acetyl-CoA + Decanoyl-CoA ⇌ CoA + 3-Oxododecanoyl-CoA in the cytosol. Decanoyl-CoA:acetyl-CoA C-acyltransferase (EC 2.3.1.16, 2.3.1.9), encoded by AP027764_1_1451 or AP027764_1_4415 or AP027764_1_939.
- NAD + (S)-3-Hydroxydodecanoyl-CoA ⇌ H+ + NADH + 3-Oxododecanoyl-CoA in the cytosol. (S)-3-Hydroxydodecanoyl-CoA:NAD+ oxidoreductase (EC 1.1.1.35), encoded by AP027764_1_1452 or AP027764_1_4414.
- Acetyl-CoA + Hexanoyl-CoA ⇌ CoA + 3-Oxooctanoyl-CoA in the cytosol. Hexanoyl-CoA:acetyl-CoA C-acyltransferase (EC 2.3.1.16, 2.3.1.9), encoded by AP027764_1_1451 or AP027764_1_4415 or AP027764_1_939.
- NAD + (S)-Hydroxyoctanoyl-CoA ⇌ H+ + NADH + 3-Oxooctanoyl-CoA in the cytosol. (S)-Hydroxyoctanoyl-CoA:NAD+ oxidoreductase (EC 1.1.1.35), encoded by AP027764_1_1452 or AP027764_1_4414.
- CoA + Benzoyl acetyl-CoA ⇌ H+ + Acetyl-CoA + Benzoyl-CoA in the cytosol. rxn03796 (EC 2.3.1.16, 2.3.1.9), encoded by AP027764_1_1451 or AP027764_1_4415 or AP027764_1_939.
- Acetyl-CoA + Acyl-CoA ⇌ CoA + 3-Oxoacyl-CoA in the cytosol. Acyl-CoA:acetyl-CoA C-acyltransferase (EC 2.3.1.16, 2.3.1.9), encoded by AP027764_1_1451 or AP027764_1_4415 or AP027764_1_939.
- NAD + (S)-3-Hydroxyacyl-CoA ⇌ H+ + NADH + 3-Oxoacyl-CoA in the cytosol. (3S)-3-Hydroxyacyl-CoA:NAD+ oxidoreductase (EC 1.1.1.35), encoded by AP027764_1_1452 or AP027764_1_4414.
- Acetyl-CoA + Lauroyl-CoA ⇌ CoA + 3-Oxotetradecanoyl-CoA in the cytosol. Lauroyl-CoA:acetyl-CoA C-acyltransferase (EC 2.3.1.16, 2.3.1.9), encoded by AP027764_1_1451 or AP027764_1_4415 or AP027764_1_939.
- H+ + NADH + 3-Oxotetradecanoyl-CoA → NAD + (S)-3-Hydroxytetradecanoyl-CoA in the cytosol. (S)-3-Hydroxytetradecanoyl-CoA:NAD+ oxidoreductase (EC 1.1.1.35), encoded by AP027764_1_1452 or AP027764_1_4414.
- Acetyl-CoA + OPC6-CoA ⇌ CoA + 3-Oxo-OPC8-CoA in the cytosol. rxn07681 (EC 2.3.1.16, 2.3.1.9), encoded by AP027764_1_1451 or AP027764_1_4415 or AP027764_1_939.
- NAD + 3-Hydroxy-OPC8-CoA ⇌ H+ + NADH + 3-Oxo-OPC8-CoA in the cytosol. rxn07680 (EC 1.1.1.35), encoded by AP027764_1_1452 or AP027764_1_4414.
- Acetyl-CoA + OPC4-CoA ⇌ CoA + 3-Oxo-OPC6-CoA in the cytosol. rxn07685 (EC 2.3.1.16, 2.3.1.9), encoded by AP027764_1_1451 or AP027764_1_4415 or AP027764_1_939.
- NAD + 3-Hydroxy-OPC6-CoA ⇌ H+ + NADH + 3-Oxo-OPC6-CoA in the cytosol. rxn07684 (EC 1.1.1.35), encoded by AP027764_1_1452 or AP027764_1_4414.
- Acetyl-CoA + (+)-7-Isojasmonic acid CoA ⇌ CoA + 3-Oxo-OPC4-CoA in the cytosol. rxn07689 (EC 2.3.1.16, 2.3.1.9), encoded by AP027764_1_1451 or AP027764_1_4415 or AP027764_1_939.
- NAD + 3-Hydroxy-OPC4-CoA ⇌ H+ + NADH + 3-Oxo-OPC4-CoA in the cytosol. rxn07688 (EC 1.1.1.35), encoded by AP027764_1_1452 or AP027764_1_4414.
- Acetyl-CoA + (4Z,7Z,10Z,13Z,16Z,19Z)-Docosahexaenoyl-CoA ⇌ CoA + (6Z,9Z,12Z,15Z,18Z,21Z)-3-Oxotetracosahexa-6,9,12,15,18,21-enoyl-CoA in the cytosol. rxn07727 (EC 2.3.1.16, 2.3.1.9), encoded by AP027764_1_1451 or AP027764_1_4415 or AP027764_1_939.
- Acetyl-CoA + (4Z,7Z,10Z,13Z,16Z)-Docosapentaenoyl-CoA ⇌ CoA + (6Z,9Z,12Z,15Z,18Z)-3-Oxotetracosapenta-6,9,12,15,18-enoyl-CoA in the cytosol. rxn07743 (EC 2.3.1.16, 2.3.1.9), encoded by AP027764_1_1451 or AP027764_1_4415 or AP027764_1_939.
- CoA + 7-Methyl-3-oxo-6-octenoyl-CoA ⇌ Acetyl-CoA + 5-Methylhex-4-enoyl-CoA in the cytosol. 7-methyl-3-oxo-6-octenoyl-CoA:acetyl-CoA C-acyltransferase (EC 2.3.1.16, 2.3.1.9), encoded by AP027764_1_1451 or AP027764_1_4415 or AP027764_1_939.
- CoA + 5-Methyl-3-oxo-4-hexenoyl-CoA ⇌ H+ + Acetyl-CoA + Dimethylacryloyl-CoA in the cytosol. 3-methylcrotonyl-CoA:acetyl-CoA C-acyltransferase (EC 2.3.1.16, 2.3.1.9), encoded by AP027764_1_1451 or AP027764_1_4415 or AP027764_1_939.
- NAD + 3alpha,7alpha,24-Trihydroxy-5beta-cholestanoyl-CoA ⇌ H+ + NADH + 3alpha,7alpha-Dihydroxy-5beta-24-oxocholestanoyl-CoA in the cytosol. 3alpha,7alpha,24-trihydroxy-5beta-cholestanoyl-CoA:NAD+ oxidoreductase (EC 1.1.1.35), encoded by AP027764_1_1452 or AP027764_1_4414.
- CoA + 3alpha,7alpha-Dihydroxy-5beta-24-oxocholestanoyl-CoA → Propionyl-CoA + Chenodeoxyglycocholoyl-CoA in the cytosol. acetyl-CoA C-acyltransferase, putative / 3-ketoacyl-CoA thiolase, putative (EC 2.3.1.16, 2.3.1.9), encoded by AP027764_1_1451 or AP027764_1_4415 or AP027764_1_939.
- NAD + 3alpha,7alpha,12alpha,24-Tetrahydroxy-5beta-cholestanoyl-CoA ⇌ H+ + NADH + 3alpha,7alpha,12alpha-Trihydroxy-5beta-24-oxocholestanoyl-CoA in the cytosol. 3alpha,7alpha,12alpha,24-tetrahydroxy-5beta-cholestanoyl-CoA:NAD+ oxidoreductase (EC 1.1.1.35), encoded by AP027764_1_1452 or AP027764_1_4414.
- NAD + (24R,25R)-3alpha,7alpha,12alpha,24-Tetrahydroxy-5beta-cholestan-26- oyl-CoA ⇌ H+ + NADH + 3alpha,7alpha,12alpha-Trihydroxy-5beta-24-oxocholestanoyl-CoA in the cytosol. 3alpha,7alpha,12alpha,24-tetrahydroxy-5beta-cholestanoyl-CoA:NAD+ oxidoreductase (EC 1.1.1.35), encoded by AP027764_1_1452 or AP027764_1_4414.
- NAD + (Hydroxymethylphenyl)succinyl-CoA ⇌ H+ + NADH + Benzoylsuccinyl-CoA in the cytosol. (3S)-3-Hydroxyacyl-CoA:NAD+ oxidoreductase (EC 1.1.1.35), encoded by AP027764_1_1452 or AP027764_1_4414.
- H+ + NADH + 3-Oxoadipyl-CoA → NAD + (3S)-3-Hydroxyadipyl-CoA in the cytosol. (S)-3-hydroxyacyl-CoA:NAD+ oxidoreductase (EC 1.1.1.35), encoded by AP027764_1_1452 or AP027764_1_4414.
- NAD + 3-Hydroxy-5-methylhex-4-enoyl-CoA ⇌ H+ + NADH + 5-Methyl-3-oxo-4-hexenoyl-CoA in the cytosol. 3-hydroxy-5-methylhex-4-enoyl-CoA:NAD+ oxidoreductase (EC 1.1.1.35), encoded by AP027764_1_1452 or AP027764_1_4414.
- NAD + (S)-3-Hydroxyoctadecanoyl-CoA → H+ + NADH + 3-Oxostearoyl-CoA in the cytosol. 3-hydroxyacyl-CoA dehydrogenase (3-oxooctadecanoyl-CoA) (EC 1.1.1.35), encoded by AP027764_1_1452 or AP027764_1_4414.
- CoA + 3-Oxostearoyl-CoA → H+ + Acetyl-CoA + Palmitoyl-CoA in the cytosol. 3-ketoacyl-CoA thiolase (EC 2.3.1.16, 2.3.1.9), encoded by AP027764_1_1451 or AP027764_1_4415 or AP027764_1_939.
- H2O + 2-amino-2-deoxyisochorismic acid → H+ + Pyruvate + trans-2,3-dihydro-3-hydroxyanthranilic acid in the cytosol. phenazine-1-carboxylic acid synthesis, step 2 (EC 1.1.1.399), encoded by AP027764_1_3228 or AP027764_1_342 or AP027764_1_854.
- NAD + (2R)-3-hydroxy-2-methylpropanoate ⇌ H+ + NADH + (2S)-2-methyl-3-oxopropanoate in the cytosol. 3-Hydroxy-2-methylpropanoate:NAD+ oxidoreductase (EC 1.1.1.35), encoded by AP027764_1_1452 or AP027764_1_4414.